A KEGG organism pathway
Organism: Acidiphilium multivorum (Prokaryotes > Bacteria > Alphaproteobacteria > Acidiphilium)
Genes are placed on KEGG's reference pathway by orthology. The organism may not use every step.
Only part of this genome's gene assignments is listed here. (part 7 of 8)

[Further reactions]
L-Methionine <=> Methanethiol. O-Acetyl-L-homoserine + Methanethiol <=> L-Methionine + Acetate (R00651, EC 2.5.1.49). Catalysed by O-acetylhomoserine (thiol)-lyase: metY (ACMV_23490).
Hydrogen sulfide <=> Thiosulfate. Thiosulfate + Menaquinol <=> Sulfite + Hydrogen sulfide + Menaquinone (R10149, EC 1.8.5.5). Catalysed by thiosulfate reductase / polysulfide reductase chain A: psrA (ACMV_03760).
Thiosulfate <=> Sulfite. Thiosulfate + Cyanide ion <=> Sulfite + Thiocyanate (R01931, EC 2.8.1.1). Catalysed by thiosulfate/3-mercaptopyruvate sulfurtransferase: ACMV_03770, ACMV_05750, sseA.
Adenosine <=> Adenine. Adenosine + Orthophosphate <=> Adenine + alpha-D-Ribose 1-phosphate (R01561, EC 2.4.2.1). Catalysed by purine-nucleoside/S-methyl-5'-thioadenosine phosphorylase / adenosine deaminase: ACMV_05180.
AMP <=> Adenine. AMP + Diphosphate <=> Adenine + 5-Phospho-alpha-D-ribose 1-diphosphate (R00190, EC 2.4.2.7). Catalysed by adenine phosphoribosyltransferase: apt (ACMV_04960).
ATP <=> AMP. ATP + H2O <=> AMP + Diphosphate (R00087, EC 3.6.1.9). Catalysed by nucleoside triphosphate diphosphatase: ACMV_18040.
dATP <=> dADP. dATP + Pyruvate <=> dADP + Phosphoenolpyruvate (R01138, EC 2.7.1.40). Catalysed by pyruvate kinase: pyk.
dADP <=> dAMP. ATP + dAMP <=> ADP + dADP (R01547, EC 2.7.4.3). Catalysed by adenylate kinase: adk.
ATP <=> dATP. ATP + Formate <=> dATP + CO2 + H2O (R11634, EC 1.1.98.6). Catalysed by ribonucleoside-triphosphate reductase (formate): nrdD.
L-Methionine <=> Methanethiol. L-Methionine + H2O <=> Methanethiol + Ammonia + 2-Oxobutanoate (R00654, EC 4.4.1.11). Catalysed by methionine-gamma-lyase: ACMV_23140.
Cob(I)yrinate a,c diamide <=> Adenosyl cobyrinate a,c diamide. Cob(I)yrinate a,c diamide + ATP <=> Adenosyl cobyrinate a,c diamide + Triphosphate (R05220, EC 2.5.1.17). Catalysed by cob(I)alamin adenosyltransferase: cobO.
Phytyl diphosphate <=> Geranylgeranyl diphosphate. Geranylgeranyl diphosphate + 3 H+ + 3 NADPH <=> Phytyl diphosphate + 3 NADP+ (R02063, EC 1.3.1.83). Catalysed by geranylgeranyl diphosphate/geranylgeranyl-bacteriochlorophyllide a reductase: bchP (ACMV_18910).
1-(5'-Phosphoribosyl)-5-amino-4-imidazolecarboxamide <=> 5-Amino-4-imidazolecarboxyamide. 1-(5'-Phosphoribosyl)-5-amino-4-imidazolecarboxamide + Diphosphate <=> 5-Amino-4-imidazolecarboxyamide + 5-Phospho-alpha-D-ribose 1-diphosphate (R04378, EC 2.4.2.7). Catalysed by adenine phosphoribosyltransferase: apt.
all-trans-Neurosporene <=> Chloroxanthin. all-trans-Neurosporene + H2O <=> Chloroxanthin (R07532, EC 4.2.1.131). Catalysed by carotenoid 1,2-hydratase: crtC.
Chloroxanthin <=> 3,4-Dihydrospheroidene. Chloroxanthin + S-Adenosyl-L-methionine <=> 3,4-Dihydrospheroidene + S-Adenosyl-L-homocysteine (R07533, EC 2.1.1.210). Catalysed by demethylspheroidene O-methyltransferase: crtF.
Chloroxanthin <=> Demethylspheroidene (R07534, EC 1.3.99.27). Catalysed by 1-hydroxycarotenoid 3,4-desaturase: crtD.
Demethylspheroidene <=> Spheroidene. Demethylspheroidene + S-Adenosyl-L-methionine <=> Spheroidene + S-Adenosyl-L-homocysteine (R07535, EC 2.1.1.210). Catalysed by demethylspheroidene O-methyltransferase: crtF.
Spheroidene <=> Hydroxyspheroidene. Spheroidene + H2O <=> Hydroxyspheroidene (R07536, EC 4.2.1.131). Catalysed by carotenoid 1,2-hydratase: crtC.
Spheroidenone <=> Hydroxyspheroidenone. Spheroidenone + H2O <=> Hydroxyspheroidenone (R07539, EC 4.2.1.131). Catalysed by carotenoid 1,2-hydratase: crtC.
Dimethylallyl diphosphate <=> tRNA containing 6-isopentenyladenosine. Dimethylallyl diphosphate + tRNA adenine <=> Diphosphate + tRNA containing 6-isopentenyladenosine (R01122, EC 2.5.1.75). Catalysed by tRNA dimethylallyltransferase: miaA (ACMV_31730).
D-Fructose 1-phosphate <=> Glycerone phosphate. D-Fructose 1-phosphate <=> Glycerone phosphate + D-Glyceraldehyde (R02568, EC 4.1.2.13). Catalysed by fructose-bisphosphate aldolase, class II: cbbA; fructose-bisphosphate aldolase, class I: fbaB.
D-Fructose 1-phosphate <=> D-Fructose 1,6-bisphosphate. ATP + D-Fructose 1-phosphate <=> ADP + D-Fructose 1,6-bisphosphate (R13203, EC 2.7.1.56). Catalysed by 1-phosphofructokinase: fruK (ACMV_02130).
D-Fructose <=> D-Fructose 1-phosphate. Protein N(pi)-phospho-L-histidine + D-Fructose <=> Protein histidine + D-Fructose 1-phosphate (R03232, EC 2.7.1.202). Catalysed by fructose PTS system EIIBC or EIIC component: fruA (ACMV_02140).
alpha-D-Glucose <=> beta-D-Glucose (R01602, EC 5.1.3.3). Catalysed by aldose 1-epimerase: mro.
CTP <=> CMP. CTP + H2O <=> CMP + Diphosphate (R00515, EC 3.6.1.9). Catalysed by nucleoside triphosphate diphosphatase: ACMV_18040.
Uracil <=> Cytosine. Cytosine + H2O <=> Uracil + Ammonia (R00974, EC 3.5.4.1). Catalysed by cytosine/creatinine deaminase: codA (ACMV_10850).
CDP <=> CMP. ATP + CMP <=> ADP + CDP (R00512, EC 2.7.4.25). Catalysed by CMP/dCMP kinase: cmk (ACMV_00300).
dCTP <=> dUTP. dCTP + H2O <=> dUTP + Ammonia (R02325, EC 3.5.4.13). Catalysed by dCTP deaminase: dcd (ACMV_15520).
dUDP <=> dUMP. ATP + dUMP <=> ADP + dUDP (R02098, EC 2.7.4.9). Catalysed by dTMP kinase: tmk.
dUTP <=> UTP. UTP + Formate <=> dUTP + CO2 + H2O (R11635, EC 1.1.98.6). Catalysed by ribonucleoside-triphosphate reductase (formate): nrdD.
CTP <=> dCTP. CTP + Formate <=> dCTP + CO2 + H2O (R11636, EC 1.1.98.6). Catalysed by ribonucleoside-triphosphate reductase (formate): nrdD.
L-Lysine <=> (3S)-3,6-Diaminohexanoate (R00461, EC 5.4.3.2). Catalysed by lysine 2,3-aminomutase: kamA (ACMV_27020).
L-Serine <=> Dehydroalanine. L-Serine <=> Dehydroalanine + H2O (R00590, EC 4.3.1.17). Catalysed by L-serine dehydratase: sdaA.
L-Serine <=> 5,10-Methylenetetrahydromethanopterin. L-Serine + 5,6,7,8-Tetrahydromethanopterin <=> 5,10-Methylenetetrahydromethanopterin + Glycine + H2O (R09099, EC 2.1.2.1). Catalysed by glycine hydroxymethyltransferase: glyA.
D-Glycerate <=> 2-Hydroxy-3-oxopropanoate. D-Glycerate + NAD+ <=> 2-Hydroxy-3-oxopropanoate + NADH + H+ (R01745, EC 1.1.1.60). Catalysed by 2-hydroxy-3-oxopropionate reductase: glxR (ACMV_07370).
D-Glycerate <=> 2-Hydroxy-3-oxopropanoate. D-Glycerate + NADP+ <=> 2-Hydroxy-3-oxopropanoate + NADPH + H+ (R01747, EC 1.1.1.60). Catalysed by 2-hydroxy-3-oxopropionate reductase: glxR.
Chitobiose <=> N-Acetyl-D-glucosamine. Chitobiose + H2O <=> 2 N-Acetyl-D-glucosamine (R00022, EC 3.2.1.52). Catalysed by beta-N-acetylhexosaminidase: nagZ (ACMV_09360).
Uroporphyrinogen I <=> Coproporphyrinogen I. Uroporphyrinogen I <=> Coproporphyrinogen I + 4 CO2 (R04972, EC 4.1.1.37). Catalysed by uroporphyrinogen decarboxylase: hemE.
Protoporphyrin <=> Magnesium protoporphyrin. ATP + Protoporphyrin + Magnesium cation + H2O <=> ADP + Orthophosphate + Magnesium protoporphyrin + 2 H+ (R03877, EC 6.6.1.1). Catalysed by magnesium chelatase subunit H: bchH (ACMV_18980); magnesium chelatase subunit D: bchD (ACMV_18880); magnesium chelatase subunit I: bchI (ACMV_18890).
Magnesium protoporphyrin <=> Magnesium protoporphyrin monomethyl ester. S-Adenosyl-L-methionine + Magnesium protoporphyrin <=> S-Adenosyl-L-homocysteine + Magnesium protoporphyrin monomethyl ester (R04237, EC 2.1.1.11). Catalysed by magnesium-protoporphyrin O-methyltransferase: bchM (ACMV_19000).
Links NADPH + Magnesium protoporphyrin monomethyl ester and NADP+ + Divinylprotochlorophyllide. Magnesium protoporphyrin monomethyl ester + 3 NADPH + 3 H+ + 3 Oxygen <=> Divinylprotochlorophyllide + 3 NADP+ + 5 H2O (R10068, EC 1.14.13.81). Catalysed by magnesium-protoporphyrin IX monomethyl ester (oxidative) cyclase: acsF (ACMV_19060).
Divinylprotochlorophyllide <=> Protochlorophyllide. Divinylprotochlorophyllide + 2 H+ <=> Protochlorophyllide (R06271). Catalysed by divinyl protochlorophyllide a 8-vinyl-reductase: bchJ (ACMV_25320).
Chlorophyllide <=> Chlorophyll a. Chlorophyllide + Phytyl diphosphate <=> Chlorophyll a + Diphosphate (R06284, EC 2.5.1.62). Catalysed by chlorophyll/bacteriochlorophyll a synthase: bchG (ACMV_18920).
Protochlorophyllide <=> Chlorophyllide. Chlorophyllide + Oxidized ferredoxin + 2 ADP + 2 Orthophosphate <=> Protochlorophyllide + Reduced ferredoxin + 2 ATP + 2 H2O (R06282, EC 1.3.7.7). Catalysed by light-independent protochlorophyllide reductase subunit L: bchL (ACMV_18990); light-independent protochlorophyllide reductase subunit N: bchN (ACMV_18960); light-independent protochlorophyllide reductase subunit B: bchB (ACMV_18970).
Heme <=> Heme O. Heme + H2O + trans,trans-Farnesyl diphosphate <=> Heme O + Diphosphate (R07411, EC 2.5.1.141). Catalysed by heme o synthase: ctaB (ACMV_24130).
Heme O <=> Heme A. Heme O + H2O + 2 Acceptor <=> Heme A + 2 Reduced acceptor (R07412, EC 1.17.99.9). Catalysed by heme a synthase: ctaA (ACMV_12650), ctaA (ACMV_12660).
UMP <=> UTP. UTP + H2O <=> UMP + Diphosphate (R00662, EC 3.6.1.9). Catalysed by nucleoside triphosphate diphosphatase: ACMV_18040.
UMP <=> Uracil. UMP + Diphosphate <=> Uracil + 5-Phospho-alpha-D-ribose 1-diphosphate (R00966, EC 2.4.2.9). Catalysed by uracil phosphoribosyltransferase: upp (ACMV_21350).
Thiamin diphosphate <=> Thiamin triphosphate. Thiamin diphosphate + ADP <=> Thiamin triphosphate + AMP (R11319, EC 2.7.4.3). Catalysed by adenylate kinase: adk.
Inositol 1-phosphate <=> myo-Inositol. Inositol 1-phosphate + H2O <=> myo-Inositol + Orthophosphate (R01185, EC 3.1.3.25). Catalysed by myo-inositol-1(or 4)-monophosphatase: ACMV_17510.
myo-Inositol <=> 2,4,6/3,5-Pentahydroxycyclohexanone. myo-Inositol + NAD+ <=> 2,4,6/3,5-Pentahydroxycyclohexanone + NADH + H+ (R01183, EC 1.1.1.18). Catalysed by myo-inositol 2-dehydrogenase / D-chiro-inositol 1-dehydrogenase: iolG (ACMV_25520), idhA (ACMV_25620), idhA (ACMV_P1_00990), iolG (ACMV_P1_01120), iolG (ACMV_P1_01370).
2,4,6/3,5-Pentahydroxycyclohexanone <=> 3D-3,5/4-Trihydroxycyclohexane-1,2-dione. 2,4,6/3,5-Pentahydroxycyclohexanone <=> 3D-3,5/4-Trihydroxycyclohexane-1,2-dione + H2O (R02782, EC 4.2.1.44). Catalysed by inosose dehydratase: iolE (ACMV_25580), iolE (ACMV_P1_01060), ACMV_P1_01320.
3D-3,5/4-Trihydroxycyclohexane-1,2-dione <=> 5-Deoxy-D-glucuronate. 3D-3,5/4-Trihydroxycyclohexane-1,2-dione + H2O <=> 5-Deoxy-D-glucuronate (R08603, EC 3.7.1.22). Catalysed by 3D-(3,5/4)-trihydroxycyclohexane-1,2-dione acylhydrolase (decyclizing): iolD (ACMV_25460), iolD (ACMV_P1_00980), iolD (ACMV_P1_01180).
5-Deoxy-D-glucuronate <=> 2-Deoxy-5-keto-D-gluconic acid (R08503, EC 5.3.1.30). Catalysed by 5-deoxy-glucuronate isomerase: iolB (ACMV_25450), iolB (ACMV_P1_01190).
Triacylated phosphatidyl-myo-inositol monomannoside <=> Triacylated phosphatidyl-myo-inositol dimannoside. GDP-D-mannose + Triacylated phosphatidyl-myo-inositol monomannoside <=> GDP + Triacylated phosphatidyl-myo-inositol dimannoside (R12041, EC 2.4.1.346). Catalysed by phosphatidyl-myo-inositol dimannoside synthase: ACMV_18500.
Phosphatidyl-myo-inositol monomannoside <=> Phosphatidyl-myo-inositol dimannoside. GDP-D-mannose + Phosphatidyl-myo-inositol monomannoside <=> GDP + Phosphatidyl-myo-inositol dimannoside (R12040, EC 2.4.1.346). Catalysed by phosphatidyl-myo-inositol dimannoside synthase: ACMV_18500.
Menaquinone <=> Menaquinol. Menaquinone + H+ + NADH <=> Menaquinol + NAD+ (R02964, EC 1.6.5.2). Catalysed by NAD(P)H dehydrogenase (quinone): wrbA (ACMV_22470).
4-Hydroxybenzoate <=> 3,4-Dihydroxybenzoate. 4-Hydroxybenzoate + Oxygen + NADPH + H+ <=> 3,4-Dihydroxybenzoate + NADP+ + H2O (R01298, EC 1.14.13.2). Catalysed by p-hydroxybenzoate 3-monooxygenase: pobA (ACMV_20910).
2-Polyprenyl-6-methoxy-1,4-benzoquinone <=> 2-Polyprenyl-3-methyl-6-methoxy-1,4-benzoquinone. 2-Polyprenyl-6-methoxy-1,4-benzoquinone + S-Adenosyl-L-methionine <=> 2-Polyprenyl-3-methyl-6-methoxy-1,4-benzoquinone + S-Adenosyl-L-homocysteine (R08774). Catalysed by demethylmenaquinone methyltransferase / 2-methoxy-6-polyprenyl-1,4-benzoquinol methylase: ubiE.
Links Ubiquinol and Ubiquinone. 2 Ubiquinol + Oxygen + 4 H+ <=> 2 Ubiquinone + 2 H2O + 4 H+ (R11325, EC 7.1.1.7). Catalysed by cytochrome bd ubiquinol oxidase subunit I: cydA (ACMV_16790), ACMV_22850; cytochrome bd ubiquinol oxidase subunit II: ACMV_22840.
Links Ubiquinol and Ubiquinone. 2 Ubiquinol + Oxygen + 8 H+ <=> 2 Ubiquinone + 2 H2O + 8 H+ (R11335, EC 7.1.1.3). Catalysed by cytochrome o ubiquinol oxidase subunit II: cyoA (ACMV_07950); cytochrome o ubiquinol oxidase subunit I: cyoB (ACMV_07960).
meso-2,6-Diaminoheptanedioate <=> UDP-N-acetylmuramoyl-L-alanyl-gamma-D-glutamyl-meso-2,6-diaminopimelate. ATP + UDP-N-acetylmuramoyl-L-alanyl-D-glutamate + meso-2,6-Diaminoheptanedioate <=> ADP + Orthophosphate + UDP-N-acetylmuramoyl-L-alanyl-gamma-D-glutamyl-meso-2,6-diaminopimelate (R02788, EC 6.3.2.13). Catalysed by UDP-N-acetylmuramoyl-L-alanyl-D-glutamate--2,6-diaminopimelate ligase: murE (ACMV_00820).
UDP-N-acetylmuramoyl-L-alanyl-gamma-D-glutamyl-meso-2,6-diaminopimelate <=> UDP-N-acetylmuramoyl-L-alanyl-D-glutamyl-6-carboxy-L-lysyl-D-alanyl-D-alanine. ATP + UDP-N-acetylmuramoyl-L-alanyl-gamma-D-glutamyl-meso-2,6-diaminopimelate + D-Alanyl-D-alanine <=> ADP + Orthophosphate + UDP-N-acetylmuramoyl-L-alanyl-D-glutamyl-6-carboxy-L-lysyl-D-alanyl-D-alanine (R04617, EC 6.3.2.10). Catalysed by UDP-N-acetylmuramoyl-tripeptide--D-alanyl-D-alanine ligase: murF (ACMV_00830).
UDP-N-acetylmuramoyl-L-alanyl-D-glutamyl-6-carboxy-L-lysyl-D-alanyl-D-alanine <=> Undecaprenyl-diphospho-N-acetylmuramoyl-L-alanyl-D-glutamyl-meso-2,6-diaminopimeloyl-D-alanyl-D-alanine. UDP-N-acetylmuramoyl-L-alanyl-D-glutamyl-6-carboxy-L-lysyl-D-alanyl-D-alanine + di-trans,poly-cis-Undecaprenyl phosphate <=> UMP + Undecaprenyl-diphospho-N-acetylmuramoyl-L-alanyl-D-glutamyl-meso-2,6-diaminopimeloyl-D-alanyl-D-alanine (R05630, EC 2.7.8.13). Catalysed by phospho-N-acetylmuramoyl-pentapeptide-transferase: mraY (ACMV_00840).
Undecaprenyl-diphospho-N-acetylmuramoyl-L-alanyl-D-glutamyl-meso-2,6-diaminopimeloyl-D-alanyl-D-alanine <=> Undecaprenyl-diphospho-N-acetylmuramoyl-(N-acetylglucosamine)-L-alanyl-D-glutamyl-meso-2,6-diaminopimeloyl-D-alanyl-D-alanine. Undecaprenyl-diphospho-N-acetylmuramoyl-L-alanyl-D-glutamyl-meso-2,6-diaminopimeloyl-D-alanyl-D-alanine + UDP-N-acetyl-alpha-D-glucosamine <=> Undecaprenyl-diphospho-N-acetylmuramoyl-(N-acetylglucosamine)-L-alanyl-D-glutamyl-meso-2,6-diaminopimeloyl-D-alanyl-D-alanine + UDP (R05032, EC 2.4.1.227). Catalysed by UDP-N-acetylglucosamine--N-acetylmuramyl-(pentapeptide) pyrophosphoryl-undecaprenol N-acetylglucosamine transferase: murG (ACMV_00870).
UDP-glucose <=> D-Glucose 1-phosphate. UDP-glucose + H2O <=> UMP + D-Glucose 1-phosphate (R00287, EC 3.6.1.9). Catalysed by nucleoside triphosphate diphosphatase: ACMV_18040.
UDP-glucose <=> alpha,alpha'-Trehalose 6-phosphate. UDP-glucose + alpha-D-Glucose 6-phosphate <=> UDP + alpha,alpha'-Trehalose 6-phosphate (R02737, EC 2.4.1.15). Catalysed by trehalose 6-phosphate synthase: otsA (ACMV_10480).
alpha,alpha'-Trehalose 6-phosphate <=> alpha,alpha-Trehalose. alpha,alpha'-Trehalose 6-phosphate + H2O <=> alpha,alpha-Trehalose + Orthophosphate (R02778, EC 3.1.3.12). Catalysed by trehalose 6-phosphate phosphatase: otsB (ACMV_10470).
UDP-glucose <=> Cellulose. UDP-glucose + Cellulose <=> UDP + Cellulose (R02889, EC 2.4.1.12). Catalysed by cellulose synthase (UDP-forming): bcsA (ACMV_06440).
Cellobiose <=> D-Glucose. Cellobiose + H2O <=> 2 D-Glucose (R00306, EC 3.2.1.21). Catalysed by beta-glucosidase: ACMV_06430.
Cellodextrin <=> Cellobiose. Cellodextrin + (n-2) H2O <=> (n-2) D-Glucose + Cellobiose (R02887, EC 3.2.1.21). Catalysed by beta-glucosidase: ACMV_06430.
beta-D-Glucoside <=> D-Glucose. beta-D-Glucoside + H2O <=> D-Glucose + ROH (R03527, EC 3.2.1.21). Catalysed by beta-glucosidase: ACMV_06430.
D-Glucuronolactone <=> D-Glucarate. D-Glucuronolactone + NAD+ + 2 H2O <=> D-Glucarate + NADH + H+ (R02957, EC 1.2.1.3). Catalysed by aldehyde dehydrogenase (NAD+): ACMV_12940.
2-Dehydro-3-deoxy-L-arabinonate <=> 2,5-Dioxopentanoate. 2-Dehydro-3-deoxy-L-arabinonate <=> 2,5-Dioxopentanoate + H2O (R02278, EC 4.2.1.43). Catalysed by 2-keto-3-deoxy-L-arabinonate dehydratase: ACMV_30670.
L-Xylulose <=> L-Xylulose 1-phosphate. ATP + L-Xylulose <=> ADP + L-Xylulose 1-phosphate (R01902, EC 2.7.1.5). Catalysed by rhamnulokinase: rhaB (ACMV_33330).
O-Succinyl-L-homoserine <=> L-Homocysteine. O-Succinyl-L-homoserine + Hydrogen sulfide <=> L-Homocysteine + Succinate (R01288, EC 2.5.1.-). Catalysed by O-succinylhomoserine sulfhydrylase: ACMV_34480.
Indole-3-acetaldehyde <=> Indole-3-acetate. Indole-3-acetaldehyde + NAD+ + H2O <=> Indole-3-acetate + NADH + H+ (R02678, EC 1.2.1.3). Catalysed by aldehyde dehydrogenase (NAD+): ACMV_12940.
(Indol-3-yl)acetamide <=> Indole-3-acetate. (Indol-3-yl)acetamide + H2O <=> Indole-3-acetate + Ammonia (R03096, EC 3.5.1.4). Catalysed by amidase: ACMV_27300.
3-Oxoadipyl-CoA <=> 3-Oxoadipate. Succinyl-CoA + 3-Oxoadipate <=> Succinate + 3-Oxoadipyl-CoA (R02990, EC 2.8.3.6). Catalysed by 3-oxoadipate CoA-transferase, alpha subunit: pcaI (ACMV_20870); 3-oxoadipate CoA-transferase, beta subunit: pcaJ (ACMV_20860).
3-Hydroxyanthranilate <=> Cinnavalininate. 2 3-Hydroxyanthranilate + 4 Oxygen <=> Cinnavalininate + 2 Superoxide + 2 Hydrogen peroxide + 2 H+ (R02670, EC 1.11.1.21, 1.11.1.6). Catalysed by catalase: katA; catalase-peroxidase: katG.
Nicotinate D-ribonucleotide <=> Nicotinate. Nicotinate D-ribonucleotide + Diphosphate + ADP + Orthophosphate <=> Nicotinate + 5-Phospho-alpha-D-ribose 1-diphosphate + ATP + H2O + H+ (R01724, EC 6.3.4.21). Catalysed by nicotinate phosphoribosyltransferase: ACMV_22270, pncB (ACMV_23010).
Nicotinate <=> Nicotinamide. Nicotinamide + H2O <=> Nicotinate + Ammonia (R01268, EC 3.5.1.19). Catalysed by nicotinamidase/pyrazinamidase: pncA (ACMV_01090).
Nicotinate D-ribonucleotide <=> Deamino-NAD+. Deamino-NAD+ + H2O <=> AMP + Nicotinate D-ribonucleotide (R03004, EC 3.6.1.22, 3.6.1.9). Catalysed by NAD+ diphosphatase: ACMV_22460; nucleoside triphosphate diphosphatase: ACMV_18040.
NAD+ <=> NADP+. ATP + NAD+ <=> ADP + NADP+ (R00104, EC 2.7.1.23). Catalysed by NAD+ kinase: ppnK (ACMV_34070).
NAD+ <=> NADP+. NADPH + NAD+ + H+ <=> NADP+ + NADH + H+ (R13176, EC 7.1.1.1). Catalysed by proton-translocating NAD(P)+ transhydrogenase subunit alpha: pntAB (ACMV_24010), pntAA (ACMV_24020); proton-translocating NAD(P)+ transhydrogenase subunit beta: pntB (ACMV_24000).
dGDP <=> dGTP. dGTP + Pyruvate <=> dGDP + Phosphoenolpyruvate (R01858, EC 2.7.1.40). Catalysed by pyruvate kinase: pyk.
dGDP <=> dGMP. ATP + dGMP <=> ADP + dGDP (R02090, EC 2.7.4.8). Catalysed by guanylate kinase: gmk.
dCDP <=> dCMP. ATP + dCMP <=> ADP + dCDP (R01665, EC 2.7.4.25). Catalysed by CMP/dCMP kinase: cmk.
L-Alanine <=> Pyruvate. L-Alanine + NAD+ + H2O <=> Pyruvate + Ammonia + NADH + H+ (R00396, EC 1.4.1.1). Catalysed by alanine dehydrogenase: ald (ACMV_06170).
L-Alanine <=> D-Alanine (R00401, EC 5.1.1.1). Catalysed by alanine racemase: alr (ACMV_32110).
Oxalate <=> Oxalyl-CoA. ATP + Oxalate + CoA <=> AMP + Diphosphate + Oxalyl-CoA (R01558, EC 6.2.1.8). Catalysed by oxalate---CoA ligase: ACMV_27790.
4-Guanidinobutanamide <=> 4-Guanidinobutanoate. 4-Guanidinobutanamide + H2O <=> 4-Guanidinobutanoate + Ammonia (R03180, EC 3.5.1.4). Catalysed by amidase: ACMV_27300.
Indole <=> L-Tryptophan. L-Serine + Indole <=> L-Tryptophan + H2O (R00674, EC 4.2.1.20). Catalysed by tryptophan synthase alpha chain: trpA; tryptophan synthase beta chain: trpB.
Pyridoxamine phosphate <=> Pyridoxamine. ATP + Pyridoxamine <=> ADP + Pyridoxamine phosphate (R02493, EC 2.7.1.35). Catalysed by pyridoxine kinase: pdxY.
D-Gluconic acid <=> D-Glucono-1,5-lactone. D-Glucono-1,5-lactone + H2O <=> D-Gluconic acid (R01519, EC 3.1.1.17). Catalysed by gluconolactonase: ACMV_29160, ACMV_29210.
D-Glucono-1,5-lactone <=> beta-D-Glucose. beta-D-Glucose + NAD+ <=> D-Glucono-1,5-lactone + NADH + H+ (R01520, EC 1.1.1.47). Catalysed by glucose 1-dehydrogenase: ACMV_29280.
D-Glucono-1,5-lactone <=> beta-D-Glucose. beta-D-Glucose + NADP+ <=> D-Glucono-1,5-lactone + NADPH + H+ (R01521, EC 1.1.1.47). Catalysed by glucose 1-dehydrogenase: ACMV_29280.
O-Phospho-L-serine <=> L-Cysteine. O-Phospho-L-serine + Hydrogen sulfide <=> L-Cysteine + Orthophosphate (R07274, EC 2.5.1.47). Catalysed by cysteine synthase: ACMV_15350, ACMV_26190, cysK.
Tryptamine <=> Indole-3-acetaldehyde. Tryptamine + H2O + Oxygen <=> Indole-3-acetaldehyde + Ammonia + Hydrogen peroxide (R02173, EC 1.4.3.4). Catalysed by monoamine oxidase: ACMV_22140.
dTTP <=> dTMP. dTTP + H2O <=> dTMP + Diphosphate (R11323, EC 3.6.1.9). Catalysed by nucleoside triphosphate diphosphatase: ACMV_18040.
7,8-Diaminononanoate <=> 8-Amino-7-(carboxyamino)nonanoate. 7,8-Diaminononanoate + CO2 <=> 8-Amino-7-(carboxyamino)nonanoate (R12933, EC 6.3.3.3). Catalysed by dethiobiotin synthetase: bioD.
3-Hydroxypimeloyl-CoA <=> 3-Oxopimeloyl-CoA. 3-Hydroxypimeloyl-CoA + NAD+ <=> 3-Oxopimeloyl-CoA + NADH + H+ (R05305, EC 1.1.1.35). Catalysed by 3-hydroxyacyl-CoA dehydrogenase: ACMV_00060.
Biotin <=> Biotinyl-5'-AMP. ATP + Biotin <=> Diphosphate + Biotinyl-5'-AMP (R01074, EC 6.3.4.15). Catalysed by BirA family transcriptional regulator, biotin operon repressor / biotin---[acetyl-CoA-carboxylase] ligase: ACMV_09520.
Biotinyl-5'-AMP <=> Holo-[carboxylase]. Biotinyl-5'-AMP + Apo-[carboxylase] <=> AMP + Holo-[carboxylase] (R05145, EC 6.3.4.15). Catalysed by BirA family transcriptional regulator, biotin operon repressor / biotin---[acetyl-CoA-carboxylase] ligase: ACMV_09520.
Allantoate <=> (S)-Ureidoglycine. Allantoate + H2O <=> (S)-Ureidoglycine + Ammonia + CO2 (R02423, EC 3.5.3.9). Catalysed by allantoate deiminase: amaB (ACMV_07350).
Starch <=> Dextrin. Starch <=> Dextrin + Maltose (R02112, EC 3.2.1.1). Catalysed by maltose alpha-D-glucosyltransferase / alpha-amylase: ACMV_32740.
Maltodextrin <=> Maltose. Maltodextrin + H2O <=> Maltose (R11262, EC 3.2.1.1). Catalysed by maltose alpha-D-glucosyltransferase / alpha-amylase: ACMV_32740.
Maltose <=> alpha,alpha-Trehalose (R01557, EC 5.4.99.16). Catalysed by maltose alpha-D-glucosyltransferase / alpha-amylase: ACMV_32740.
Maltose <=> D-Glucose. Amylose + n D-Glucose <=> n Maltose (R05196, EC 2.4.1.25). Catalysed by 4-alpha-glucanotransferase: malQ.
4a-Hydroxytetrahydrobiopterin <=> Dihydrobiopterin. 4a-Hydroxytetrahydrobiopterin <=> Dihydrobiopterin + H2O (R04734, EC 4.2.1.96). Catalysed by 4a-hydroxytetrahydrobiopterin dehydratase: ACMV_11020.
L-Ornithine <=> L-Proline. L-Ornithine <=> L-Proline + Ammonia (R00671, EC 4.3.1.12). Catalysed by ornithine cyclodeaminase: arcB (ACMV_19460).
Naringenin <=> Naringenin 7-O-beta-D-glucoside. Naringenin 7-O-beta-D-glucoside + H2O <=> Naringenin + beta-D-Glucose (R13081, EC 3.2.1.21). Catalysed by beta-glucosidase: ACMV_06430.
Tyramine <=> 4-Hydroxyphenylacetaldehyde. Tyramine + H2O + Oxygen <=> 4-Hydroxyphenylacetaldehyde + Ammonia + Hydrogen peroxide (R02382, EC 1.4.3.4). Catalysed by monoamine oxidase: ACMV_22140.
1-Hydroxy-1,2-dihydrolycopene <=> 3,4-Dihydroanhydrorhodovibrin. 1-Hydroxy-1,2-dihydrolycopene + S-Adenosyl-L-methionine <=> 3,4-Dihydroanhydrorhodovibrin + S-Adenosyl-L-homocysteine (R07527, EC 2.1.1.210). Catalysed by demethylspheroidene O-methyltransferase: crtF.
3,4-Dihydroanhydrorhodovibrin <=> 3',4'-Dihydrorhodovibrin. 3,4-Dihydroanhydrorhodovibrin + H2O <=> 3',4'-Dihydrorhodovibrin (R07528, EC 4.2.1.131). Catalysed by carotenoid 1,2-hydratase: crtC.
3',4'-Dihydrorhodovibrin <=> 3,4,3',4'-Tetrahydrospirilloxanthin. 3',4'-Dihydrorhodovibrin + S-Adenosyl-L-methionine <=> 3,4,3',4'-Tetrahydrospirilloxanthin + S-Adenosyl-L-homocysteine (R07529, EC 2.1.1.210). Catalysed by demethylspheroidene O-methyltransferase: crtF.
Ectoine <=> 5-Hydroxyectoine. Ectoine + 2-Oxoglutarate + Oxygen <=> 5-Hydroxyectoine + Succinate + CO2 (R08050, EC 1.14.11.55). Catalysed by ectoine hydroxylase: ectD (ACMV_33550).
(S)-4-Hydroxymandelonitrile <=> Dhurrin. Dhurrin + H2O <=> (S)-4-Hydroxymandelonitrile + beta-D-Glucose (R10035, EC 3.2.1.21). Catalysed by beta-glucosidase: ACMV_06430.
Formaldehyde <=> S-(Hydroxymethyl)glutathione. Glutathione + Formaldehyde <=> S-(Hydroxymethyl)glutathione (R06982, EC 4.4.1.22). Catalysed by S-(hydroxymethyl)glutathione synthase: gfa (ACMV_31250).
S-Formylglutathione <=> Formate. S-Formylglutathione + H2O <=> Formate + Glutathione (R00527, EC 3.1.2.12). Catalysed by S-formylglutathione hydrolase: ACMV_00020.
Molybdoenzyme molybdenum cofactor <=> Guanylyl molybdenum cofactor. Molybdoenzyme molybdenum cofactor + GTP <=> Guanylyl molybdenum cofactor + Diphosphate (R11581, EC 2.7.7.77). Catalysed by molybdenum cofactor guanylyltransferase: mobA (ACMV_17630).
Dopamine <=> 3,4-Dihydroxyphenylacetaldehyde. Dopamine + H2O + Oxygen <=> 3,4-Dihydroxyphenylacetaldehyde + Ammonia + Hydrogen peroxide (R04300, EC 1.4.3.4). Catalysed by monoamine oxidase: ACMV_22140.
3-Methoxytyramine <=> 3-Methoxy-4-hydroxyphenylacetaldehyde. 3-Methoxytyramine + H2O + Oxygen <=> 3-Methoxy-4-hydroxyphenylacetaldehyde + Hydrogen peroxide + Ammonia (R04890, EC 1.4.3.4). Catalysed by monoamine oxidase: ACMV_22140.
Propanoate <=> Propanoyl-CoA. ATP + Propanoate + CoA <=> AMP + Diphosphate + Propanoyl-CoA (R00925, EC 6.2.1.1, 6.2.1.17). Catalysed by acetyl-CoA synthetase: ACMV_12430, acsA; propionyl-CoA synthetase: prpE (ACMV_18260).
Propanoate <=> Propanoyl phosphate. ATP + Propanoate <=> ADP + Propanoyl phosphate (R01353, EC 2.7.2.1). Catalysed by acetate kinase: ackA.
myo-Inositol 4-phosphate <=> myo-Inositol. myo-Inositol 4-phosphate + H2O <=> myo-Inositol + Orthophosphate (R01186, EC 3.1.3.25). Catalysed by myo-inositol-1(or 4)-monophosphatase: ACMV_17510.
Glycerone <=> Glycerone phosphate. Phosphoenolpyruvate + Glycerone <=> Pyruvate + Glycerone phosphate (R01012, EC 2.7.1.121). Catalysed by phosphoenolpyruvate---glycerone phosphotransferase subunit DhaK: dhaK (ACMV_29410); phosphoenolpyruvate---glycerone phosphotransferase subunit DhaL: dhaL (ACMV_29420).
4-Aminobutyraldehyde <=> 4-Aminobutanoate. 4-Aminobutyraldehyde + NADP+ + H2O <=> 4-Aminobutanoate + NADPH + H+ (R01986, EC 1.2.1.3). Catalysed by aldehyde dehydrogenase (NAD+): ACMV_12940.
4-Aminobutyraldehyde <=> 4-Aminobutanoate. 4-Aminobutyraldehyde + NAD+ + H2O <=> 4-Aminobutanoate + NADH + H+ (R02549, EC 1.2.1.3). Catalysed by aldehyde dehydrogenase (NAD+): ACMV_12940.
L-Noradrenaline <=> 3,4-Dihydroxymandelaldehyde. L-Noradrenaline + H2O + Oxygen <=> 3,4-Dihydroxymandelaldehyde + Ammonia + Hydrogen peroxide (R02532, EC 1.4.3.4). Catalysed by monoamine oxidase: ACMV_22140.
3,4-Dihydroxymandelaldehyde <=> L-Adrenaline. L-Adrenaline + H2O + Oxygen <=> 3,4-Dihydroxymandelaldehyde + Methylamine + Hydrogen peroxide (R02919, EC 1.4.3.4). Catalysed by monoamine oxidase: ACMV_22140.
L-Metanephrine <=> 3-Methoxy-4-hydroxyphenylglycolaldehyde. L-Metanephrine + H2O + Oxygen <=> 3-Methoxy-4-hydroxyphenylglycolaldehyde + Hydrogen peroxide + Methylamine (R04894, EC 1.4.3.4). Catalysed by monoamine oxidase: ACMV_22140.
3,4-Dihydroxymandelaldehyde <=> 3,4-Dihydroxyphenylethyleneglycol. 3,4-Dihydroxyphenylethyleneglycol + NAD+ <=> 3,4-Dihydroxymandelaldehyde + NADH + H+ (R04880, EC 1.1.1.1). Catalysed by alcohol dehydrogenase, propanol-preferring: adh.

The pathway described above: Metabolic pathways - Acidiphilium multivorum
KEGG pathway amv01100
